reduced_model_CF_ZeLa_P6_Bio144 (LewisLabUCSD/iCHO3K): LYSINE METABOLISM
Organism: an organism or community that the file does not name
21 reactions and 49 genes.

1. Delta-1-Piperideine-6-carboxylate dehydrogenase (THP2CDH)
   h2o + NAD+ + 2,3,4,5-tetrahydropyridine-2-carboxylate <=> 2 H+ + NADH + l 2 aminoadipate 6 semialdehyde c6h11no3  (cytosol)
   Genes: Aldh7a1

2. AAPSAS
   H+ + h2o + 2,3,4,5-tetrahydropyridine-2-carboxylate <=> l 2 aminoadipate 6 semialdehyde c6h11no3  (cytosol)
   Genes: Aldh7a1

3. L-2-Aminoadipate-6-semialdehyde:NAD+ 6-oxidoreductase Lysine degradation EC:1.2.1.31 (AASAD3)
   h2o + NAD+ + l 2 aminoadipate 6 semialdehyde c6h11no3 <=> 2 H+ + NADH + l 2 aminoadipate c6h10no4  (cytosol)
   Genes: Aldh7a1

4. L-2-aminoadipate shuttle (cytosol/mitochondria) (2AMADPTm)
   2-oxoglutarate [mitochondrion] + l 2 aminoadipate c6h10no4 [cytosol] <=> 2-oxoglutarate [cytosol] + l 2 aminoadipate c6h10no4 [mitochondrion]
   Genes: Slc25a21

5. 2-aminoadipate transaminase (r0450), EC 2.6.1.39
   2-oxoglutarate + l 2 aminoadipate c6h10no4 <=> l-glutamate(1-) + 2 oxoadipate c6h6o5  (mitochondrion)
   Genes: Aadat

6. 2-Oxoadipate:lipoamde 2-oxidoreductase(decarboxylating and acceptor-succinylating) (mitochondria) (2OXOADOXm), EC 1.2.1.52, 1.2.4.2, 1.8.1.4
   CoA + NAD+ + 2 oxoadipate c6h6o5 => NADH + co2 + glutaryl coenzyme a  (mitochondrion)
   Genes: (Ogdh and Dlst and Dld) or (Ogdhl and Dlst and Dld) or (Dhtkd1 and Dlst and Dld)

7. N6-(L-1,3-Dicarboxypropyl)-L-lysine:NAD+ oxidoreductase; N6-(L-1,3-Dicarboxypropyl)-L-lysine:NAD+ oxidoreductase (L-glutamate-forming) Lysine degradation EC:1.5.1.9 (r0525)
   h2o + NAD+ + l-saccharopinate(1-) <=> H+ + l-glutamate(1-) + NADH + l 2 aminoadipate 6 semialdehyde c6h11no3  (mitochondrion)
   Genes: Sccpdh or Aass

8. L-aminoadipate-semialdehyde dehydrogenase (NADH), mitochondrial (AASAD3m), EC 1.2.1.31
   h2o + NAD+ + l 2 aminoadipate 6 semialdehyde c6h11no3 => 2 H+ + NADH + l 2 aminoadipate c6h10no4  (mitochondrion)
   Genes: Aldh7a1

9. 4-Trimethylammoniobutanoate,2-oxoglutarate:oxygen oxidoreductase (3-hydroxylating) (BBHOX), EC 1.14.11.1
   o2 + 2-oxoglutarate + 4-trimethylammoniobutanoate => co2 + succinate + l-carnitine  (cytosol)
   Genes: Bbox1

10. Protein Lysine, 2-Oxoglutarate:Oxygen Oxidoreductase (5-Hydroxylating) (HMR_6983)
   H+ + o2 + 2-oxoglutarate + peptidyl-l-lysine => h2o + co2 + succinate + 5-Hydroxylysine  (cytosol)
   Genes: Plod1 or Plod3 or Plod2 or Cercam

11. hydroxylysine kinase (HOLYSK), EC 2.7.1.81
   gtp c10h12n5o14p3 + 5-Hydroxylysine => gdp c10h12n5o11p2 + 5-phosphonooxy-l-lysine  (cytosol)
   Genes: Hykk

12. 5-phosphonooxy-L-lysine phosphate-lyase (AGXT2L2), EC 4, 4.2.3.134
   h2o + 5-phosphonooxy-l-lysine => ammonium + phosphate + l 2 aminoadipate 6 semialdehyde c6h11no3  (cytosol)
   Genes: Phykpl

13. trimethyllysine dioxygenase (TMLYSOX), EC 1.14.11.8
   o2 + 2-oxoglutarate + n6,n6,n6-trimethyl-l-lysine => co2 + succinate + 3-hydroxy-n6,n6,n6-trimethyl-l-lysine  (cytosol)
   Genes: Tmlhe

14. glycine hydroxymethyltransferase (GHMT3), EC 4.1.2.-
   H+ + 3-hydroxy-n6,n6,n6-trimethyl-l-lysine => glycine + 4-trimethylammoniobutanal  (cytosol)
   Genes: Shmt1

15. 4-trimethylaminobutyraldehyde dehydrogenase (TMABADH), EC 1.2.1.47
   h2o + NAD+ + 4-trimethylammoniobutanal => 2 H+ + NADH + 4-trimethylammoniobutanoate  (cytosol)
   Genes: Aldh9a1

16. HMR 6975 (HMR_6975)
   s-adenosyl-l-methionine + peptidyl-l-lysine => s-adenosyl-l-homocysteine + protein n6-methyl-l-lysine  (cytosol)
   Genes: Kmt2e or Kmt2c or Setd1a or Suv39h1 or Dot1l or Kmt2b or Nsd2 or Kmt5b or Ash1l or Kmt2a or Kmt5c or Setdb2 or Setd1b or Setdb1 or Setd7 or Nsd3 or Suv39h2 or Nsd1 or Kmt2d or Ehmt1 or Setd2 or Kmt5a or Smyd3 or Ehmt2

17. S-Adenosyl-L-Methionine:Cytochrome-C-L-Lysine N6-Methyltransferase (HMR_6976)
   s-adenosyl-l-methionine + protein n6-methyl-l-lysine => s-adenosyl-l-homocysteine + protein n6,n6-dimethyl-l-lysine  (cytosol)
   Genes: Kmt2e or Kmt2c or Setd1a or Suv39h1 or Dot1l or Kmt2b or Nsd2 or Kmt5b or Ash1l or Kmt2a or Kmt5c or Setdb2 or Setd1b or Setdb1 or Setd7 or Nsd3 or Suv39h2 or Nsd1 or Kmt2d or Ehmt1 or Setd2 or Kmt5a or Smyd3 or Ehmt2

18. S-Adenosyl-L-Methionine:Cytochrome-C-L-Lysine N6-Methyltransferase (HMR_6977)
   s-adenosyl-l-methionine + protein n6,n6-dimethyl-l-lysine => s-adenosyl-l-homocysteine + protein n6,n6,n6-trimethyl-l-lysine  (cytosol)
   Genes: Kmt2e or Kmt2c or Setd1a or Suv39h1 or Dot1l or Kmt2b or Nsd2 or Kmt5b or Ash1l or Kmt2a or Kmt5c or Setdb2 or Setd1b or Setdb1 or Setd7 or Nsd3 or Suv39h2 or Nsd1 or Kmt2d or Ehmt1 or Setd2 or Kmt5a or Smyd3 or Ehmt2

19. Signal Peptidase I (HMR_6978)
   h2o + protein n6,n6,n6-trimethyl-l-lysine => H+ + n6,n6,n6-trimethyl-l-lysine  (cytosol)
   Genes: Spcs1 or Spcs2 or LOC100766720 or Sec11a or Sec11c

20. saccharopine dehydrogenase (NADP, L-lysine forming), mitochondrial (SACCD3m), EC 1.5.1.8
   H+ + 2-oxoglutarate + NADPH + l-lysinium(1+) => h2o + NADP+ + l-saccharopinate(1-)  (mitochondrion)
   Genes: Aass

21. saccharopine dehydrogenase (NAD, L-glutamate forming), mitochondrial (SACCD4m), EC 1.5.1.10, 1.5.1.9
   h2o + NADP+ + l-saccharopinate(1-) => H+ + l-glutamate(1-) + NADPH + l 2 aminoadipate 6 semialdehyde c6h11no3  (mitochondrion)
   Genes: Sccpdh or Aass

Genes: Aldh7a1, Slc25a21, Ogdh, Dlst, Dld, Ogdhl, Dhtkd1, Phykpl, Bbox1, Shmt1, Kmt2e, Kmt2c, Setd1a, Suv39h1, Dot1l, Kmt2b, Nsd2, Kmt5b, Ash1l, Kmt2a, Kmt5c, Setdb2, Setd1b, Setdb1, Setd7, Nsd3, Suv39h2, Nsd1, Kmt2d, Ehmt1, Setd2, Kmt5a, Smyd3, Ehmt2, Spcs1, Spcs2, LOC100766720, Sec11a, Sec11c, Plod1, Plod3, Plod2, Cercam, Hykk, Aadat, Sccpdh, Aass, Aldh9a1, Tmlhe